One subsystem of Path2Models BMID000000141505, a genome-scale metabolic model of Citrobacter koseri (strain ATCC BAA-895 / CDC 4225-83 / SGSC4696): 7 reactions and 20 genes.
The model assigns no subsystems; reactions are grouped by the KEGG pathway of their KEGG reaction, so a group may be only a fragment of its pathway. Arrows are two-way because the pipeline did not curate directions.

1. L-Glutamine amidohydrolase, EC 1.4.1.13, 1.4.7.1, 3.5.1.2, 3.5.1.38, 4.3.3.6, 6.3.5.4, 6.3.5.5
   H2O + L-glutamine zwitterion ⇌ NH4(+) + L-glutamate  (intracellular)
   Genes: glsB or glnA or MetaCyc_GJ8L_84_MONOMER or MetaCyc_GJ8L_1540_MONOMER or MetaCyc_GJ8L_2485_MONOMER or MetaCyc_GJ8L_3343_MONOMER or MetaCyc_GJ8L_3344_MONOMER or MetaCyc_GJ8L_4607_MONOMER or MetaCyc_GJ8L_4608_MONOMER
   KEGG R00256

2. L-Glutamate:NADP+ oxidoreductase (deaminating), EC 1.4.1.13, 1.4.1.2, 1.4.1.3, 1.4.1.4
   H2O + NADP(+) + L-glutamate ⇌ H(+) + NH4(+) + 2-oxoglutarate + NADPH  (intracellular)
   Genes: gdhA or aspC or gltB or gltD or MetaCyc_GJ8L_1786_MONOMER or MetaCyc_GJ8L_4607_MONOMER or MetaCyc_GJ8L_4608_MONOMER
   KEGG R00248

3. L-glutamate:NAD+ oxidoreductase (deaminating), EC 1.4.1.2, 1.4.1.3, 1.4.1.4
   H2O + NAD(+) + L-glutamate ⇌ H(+) + NADH(2-) + NH4(+) + 2-oxoglutarate  (intracellular)
   Genes: gdhA or aspC or gltB or gltD or MetaCyc_GJ8L_1786_MONOMER
   KEGG R00243

4. D-Glutamine amidohydrolase, EC 3.5.1.2, 3.5.1.35, 3.5.1.38
   NH4(+) + D-glutamate ⇌ D-glutamine + H2O  (intracellular)
   Genes: glsB
   KEGG R01579

5. glutamate racemase, EC 5.1.1.3
   L-glutamate ⇌ D-glutamate  (intracellular)
   Genes: murI or MetaCyc_GJ8L_3017_MONOMER
   KEGG R00260

6. UDP-N-acetylmuramoyl-L-alanine:D-glutamate ligase(ADP-forming), EC 6.3.2.9
   H(+) + ADP + phosphate + UDP-N-acetylmuramoyl-L-alanyl-D-glutamate(4-) ⇌ UDP-N-acetylmuramoyl-L-alaninate(3-) + ATP + D-glutamate  (intracellular)
   Genes: murD or MetaCyc_GJ8L_3280_MONOMER
   KEGG R02783

7. UDP-N-acetylmuramate:L-alanine ligase (ADP-forming), EC 6.3.2.8
   H(+) + UDP-N-acetylmuramoyl-L-alaninate(3-) + ADP + phosphate ⇌ ATP + L-alanine zwitterion + UDP-N-acetyl-alpha-D-muramate  (intracellular)
   Genes: murC or MetaCyc_GJ8L_3277_MONOMER
   KEGG R03193

Genes: gdhA, aspC, gltB, gltD, MetaCyc_GJ8L_1786_MONOMER, MetaCyc_GJ8L_4607_MONOMER, MetaCyc_GJ8L_4608_MONOMER, glsB, glnA, MetaCyc_GJ8L_84_MONOMER, MetaCyc_GJ8L_1540_MONOMER, MetaCyc_GJ8L_2485_MONOMER, MetaCyc_GJ8L_3343_MONOMER, MetaCyc_GJ8L_3344_MONOMER, murC, MetaCyc_GJ8L_3277_MONOMER, murD, MetaCyc_GJ8L_3280_MONOMER, murI, MetaCyc_GJ8L_3017_MONOMER

Subsystem: D-Glutamine and D-glutamate metabolism